Pathway: Carbon fixation in photosynthetic organisms - Staphylococcus aureus subsp. aureus LGA251 (MRSA)
KEGG pathway suf00710
Organism: Staphylococcus aureus subsp. aureus LGA251 (MRSA) (Prokaryotes > Bacteria > Bacilli > Staphylococcus)
Derived from the reference map by orthology, which does not show that the pathway is active here.
Class: Metabolism > Energy metabolism

Reductive pentose phosphate cycle (Calvin cycle) (module M00165, partly present)
1. CO2 + D-Ribulose 1,5-bisphosphate => 3-Phospho-D-glycerate. Reaction R00024. No gene is listed for this step.
2. 3-Phospho-D-glycerate => 3-Phospho-D-glyceroyl phosphate. ATP + 3-Phospho-D-glycerate <=> ADP + 3-Phospho-D-glyceroyl phosphate (R01512, EC 2.7.2.3). Catalysed by phosphoglycerate kinase: pgk (SARLGA251_07070).
3. 3-Phospho-D-glyceroyl phosphate => D-Glyceraldehyde 3-phosphate. D-Glyceraldehyde 3-phosphate + Orthophosphate + NAD+ <=> 3-Phospho-D-glyceroyl phosphate + NADH + H+ (R01061, EC 1.2.1.12, 1.2.1.59). Catalysed by glyceraldehyde 3-phosphate dehydrogenase (phosphorylating): gap1 (SARLGA251_07060); glyceraldehyde-3-phosphate dehydrogenase (NAD(P)+) (phosphorylating): gap2 (SARLGA251_15790). Alternatively: D-Glyceraldehyde 3-phosphate + Orthophosphate + NADP+ <=> 3-Phospho-D-glyceroyl phosphate + NADPH + H+ (R01063, EC 1.2.1.59). Catalysed by glyceraldehyde-3-phosphate dehydrogenase (NAD(P)+) (phosphorylating): gap2.
4. D-Glyceraldehyde 3-phosphate <=> Glycerone phosphate (R01015, EC 5.3.1.1). Catalysed by triosephosphate isomerase (TIM): tpiA (SARLGA251_07080).
5. D-Glyceraldehyde 3-phosphate + Glycerone phosphate => D-Fructose 1,6-bisphosphate. D-Fructose 1,6-bisphosphate <=> Glycerone phosphate + D-Glyceraldehyde 3-phosphate (R01068, EC 4.1.2.13). Catalysed by fructose-bisphosphate aldolase, class I: fda (SARLGA251_23790); fructose-bisphosphate aldolase, class II: SARLGA251_19260.
6. D-Fructose 1,6-bisphosphate => D-Fructose 6-phosphate. D-Fructose 1,6-bisphosphate + H2O <=> D-Fructose 6-phosphate + Orthophosphate (R00762, EC 3.1.3.11). Catalysed by fructose-1,6-bisphosphatase III: fbp (SARLGA251_22910).
7. D-Fructose 6-phosphate + D-Glyceraldehyde 3-phosphate <=> D-Erythrose 4-phosphate + D-Xylulose 5-phosphate (R01067, EC 2.2.1.1). Catalysed by transketolase: SARLGA251_12510.
8. D-Erythrose 4-phosphate + Glycerone phosphate => Sedoheptulose 1,7-bisphosphate. Sedoheptulose 1,7-bisphosphate <=> Glycerone phosphate + D-Erythrose 4-phosphate (R01829, EC 4.1.2.13). Catalysed by fructose-bisphosphate aldolase, class I: fda; fructose-bisphosphate aldolase, class II: SARLGA251_19260.
9. From the product of step 7: D-Erythrose 4-phosphate + D-Fructose 6-phosphate => Sedoheptulose 7-phosphate + D-Glyceraldehyde 3-phosphate. Sedoheptulose 7-phosphate + D-Glyceraldehyde 3-phosphate <=> D-Erythrose 4-phosphate + D-Fructose 6-phosphate (R08575, EC 2.2.1.2). Catalysed by transaldolase: SARLGA251_16680.
10. From the product of step 8: Sedoheptulose 1,7-bisphosphate => Sedoheptulose 7-phosphate. Reaction R01845. No gene is listed for this step.
11. Sedoheptulose 7-phosphate + D-Glyceraldehyde 3-phosphate <=> D-Ribose 5-phosphate + D-Xylulose 5-phosphate (R01641, EC 2.2.1.1). Catalysed by transketolase: SARLGA251_12510.
12. D-Ribose 5-phosphate <=> D-Ribulose 5-phosphate (R01056, EC 5.3.1.6). Catalysed by ribose 5-phosphate isomerase A: SARLGA251_21190.
13. From the product of step 11: D-Xylulose 5-phosphate => D-Ribulose 5-phosphate. D-Ribulose 5-phosphate <=> D-Xylulose 5-phosphate (R01529, EC 5.1.3.1). Catalysed by ribulose-phosphate 3-epimerase: SARLGA251_11330.
14. D-Ribulose 5-phosphate => D-Ribulose 1,5-bisphosphate. Reaction R01523. No gene is listed for this step.

Further reactions
Oxaloacetate => Phosphoenolpyruvate. ATP + Oxaloacetate <=> ADP + Phosphoenolpyruvate + CO2 (R00341, EC 4.1.1.49). Catalysed by phosphoenolpyruvate carboxykinase (ATP): pckA (SARLGA251_16750).
